Generated by homology with MetaCyc database (JunGeng/Microbiota-D3): adenosylcobinamide-GDP biosynthesis from cobyrinate a,c-diamide
Organism: Parabacteroides merdae ATCC 43184
3 reactions and 3 genes.

1. adenosyl-cobyrate synthase;adenosyl-cobyric acid synthase (R345-RXN), EC 6.3.5.10
   4 ATP + adenosyl-cob(III)yrinate a,c-diamide + 4 L-glutamine + 4 H2O => 4 ADP + adenosylcobyrate + 4 L-glutamate + 4 H+ + 4 phosphate  (system)
   Genes: DY317_RS17030

2. adenosylcobinamide-phosphate synthase (RXN-6261), EC 6.3.1.10
   ATP + adenosylcobyrate + (R)-1-amino-2-propanol O-2-phosphate => adenosyl-cobinamide phosphate + ADP + H+ + phosphate  (system)
   Genes: cbiB

3. adenosylcobinamide-phosphate guanylyltransferase;GTP:adenosylcobinamide-phosphate guanylyltransferase;cobinamide phosphate guanylyltransferase (COBINPGUANYLYLTRANS-RXN), EC 2.7.7.62
   adenosyl-cobinamide phosphate + GTP + H+ => adenosylcobinamide-GDP + diphosphate  (system)
   Genes: DY317_RS08340

Genes: DY317_RS08340, cbiB, DY317_RS17030